2420309.3 (emmamglass/PATHGENN): Lysine biosynthesis
Organism: Streptococcus sp. FDAARGOS_521
8 reactions and 10 genes.
The model file names no subsystems; reactions are grouped by the subsystem or pathway that their identifiers have in BiGG, VMH, KEGG or MetaCyc, so a group may be only a fragment of its pathway.
The model names genes by KEGG entries, such as cbv:U729_3043. These are probably homologs, not this organism's own genes.

1. 2-Aminoadipic Aminotransferase, EC 2.6.1.39
   2-Oxoglutarate + L-2-Aminoadipate <=> L-Glutamate + 2-Oxoadipate  (cytosol)
   Genes: cbv:U729_3043 or cthd:CDO33_18285

2. Acetyl-L,L-diaminopimelate aminotransferase, EC 2.6.1.-
   N-acetyl-LL-2,6-diaminopimelate + 2-Oxoglutarate <=> L-2-Acetamido-6-oxopimelate + L-Glutamate  (cytosol)
   Genes: sag:SAG0019

3. Acetyl-CoA:L-2,3,4,5-tetrahydrodipicolinate N2-acetyltransferase, EC 2.3.1.89
   H2O + Acetyl-CoA + tetrahydrodipicolinate <=> L-2-Acetamido-6-oxopimelate + CoA  (cytosol)

4. N-Succinyl-LL-2,6-diaminoheptanedioate amidohydrolase, EC 3.5.1.18
   N-Succinyl-L-2,6-diaminopimelate + H2O <=> LL-2,6-Diaminopimelate + Succinate  (cytosol)
   Genes: stl:stu1127 or sag:SAG1640

5. N6-Acetyl-LL-2,6-diaminoheptanedioate amidohydrolase, EC 3.5.1.47
   N-acetyl-LL-2,6-diaminopimelate + H2O <=> LL-2,6-Diaminopimelate + Acetate  (cytosol)

6. LL-2,6-Diaminoheptanedioate 2-epimerase, EC 5.1.1.7
   LL-2,6-Diaminopimelate <=> meso-2,6-Diaminopimelate  (cytosol)

7. Udp-N-Acetylmuramoyl-L-Alanyl-D-Glutamate:(L)-Meso-2,6-Diaminoheptanedioate Gamma-Ligase (Adp-Forming), EC 6.3.2.13
   meso-2,6-Diaminopimelate + ATP + UDP-N-acetylmuramoyl-L-alanyl-D-glutamate => UDP-N-acetylmuramoyl-L-alanyl-D-gamma-glutamyl-meso-2-6-diaminopimelate + ADP + Phosphate + H+  (cytosol)
   Genes: smur:BWP33_05770

8. UDP-N-acetylmuramoyl-L-alanyl-D-glutamyl-meso-2,6-diaminopimeloyl-D-alanyl-D-alanine synthetase, EC 6.3.2.10, 6.3.2.15
   Ala-Ala + UDP-N-acetylmuramoyl-L-alanyl-D-gamma-glutamyl-meso-2-6-diaminopimelate + ATP <=> UDP-N-acetylmuramoyl-L-alanyl-D-glutamyl-6-carboxy-L-lysyl-D-alanyl- D-alanine + ADP + Phosphate + H+  (cytosol)
   Genes: sag:SAG0768 or slac:SKTS_14590 or hmo:HM1_1592 or halk:CUU95_12670